Photorhabdus luminescens subsp. laumondii TTO1 (ModelSEED/ProjectNotebooks): Glycine, serine and threonine metabolism
Organism: Photorhabdus laumondii subsp. laumondii TTO1
24 reactions and 26 genes.
The model file names no subsystems; reactions are grouped by the subsystem or pathway that their identifiers have in BiGG, VMH, KEGG or MetaCyc, so a group may be only a fragment of its pathway.

- 2-Oxoglutarate + phosphoserine <=> L-Glutamate + 3-Phosphonooxypyruvate in the cytosol. 3-Phosphoserine:2-oxoglutarate aminotransferase (EC 2.6.1.52), encoded by peg_1532.
- 3-Phosphoglycerate + NAD <=> H+ + NADH + 3-Phosphonooxypyruvate in the cytosol. 3-Phospho-D-glycerate:NAD+ 2-oxidoreductase (EC 1.1.1.95), encoded by peg_3441.
- H+ + L-Aspartate + ATP <=> ADP + 4-Phospho-L-aspartate in the cytosol. ATP:L-aspartate 4-phosphotransferase (EC 2.7.2.4), encoded by peg_4176 or peg_537 or peg_4538.
- 4-Phospho-L-aspartate + NADPH => L-Aspartate4-semialdehyde + NADP + Phosphate in the cytosol. L-Aspartate-4-semialdehyde:NADP+ oxidoreductase (phosphorylating) (EC 1.2.1.11), encoded by peg_7.
- L-Homoserine + NAD <=> H+ + L-Aspartate4-semialdehyde + NADH in the cytosol. L-Homoserine:NAD+ oxidoreductase (EC 1.1.1.3), encoded by peg_537 or peg_4538.
- L-Homoserine + NADP <=> H+ + L-Aspartate4-semialdehyde + NADPH in the cytosol. L-Homoserine:NADP+ oxidoreductase (EC 1.1.1.3), encoded by peg_537 or peg_4538.
- Cystathionine + H2O => NH3 + L-Cysteine + 2-Oxobutyrate in the cytosol. L-Cystathionine Lysteine-lyase (deaminating) (EC 4.4.1.1), encoded by peg_499.
- H2O + Betaine aldehyde + NAD <=> 2 H+ + NADH + BET in the cytosol. p-cumic alcohol:NAD+ oxidoreductase (EC 1.2.1.8), encoded by peg_3751.
- H2O + NADP + Betaine aldehyde <=> 2 H+ + NADPH + BET in the cytosol. p-Cumic alcohol:NADP+ oxidoreductase (EC 1.2.1.8), encoded by peg_3751.
- Glycerate + NAD <=> H+ + NADH + Hydroxypyruvate in the cytosol. D-Glycerate:NADP+ 2-oxidoreductase (EC 1.1.1.26, 1.1.1.29, 1.1.1.81), encoded by peg_1971.
- Glycerate + NADP <=> H+ + NADPH + Hydroxypyruvate in the cytosol. D-Glycerate:NADP+ 2-oxidoreductase (EC 1.1.1.79, 1.1.1.81), encoded by peg_1971.
- D-Serine => NH3 + Pyruvate in the cytosol. D-serine ammonia-lyase (EC 4.3.1.18), encoded by peg_1860.
- H2O + phosphoserine => H+ + L-Serine + Phosphate in the cytosol. L-O-Phosphoserine phosphohydrolase (EC 3.1.3.3), encoded by peg_464 or peg_525.
- H2O + 5-10-Methylenetetrahydrofolate + Glycine <=> L-Serine + Tetrahydrofolate in the cytosol. 5,10-Methylenetetrahydrofolate:glycine hydroxymethyltransferase (EC 2.1.2.1), encoded by peg_3139.
- Indoleglycerol phosphate + L-Serine <=> H2O + Glyceraldehyde3-phosphate + L-Tryptophan in the cytosol. L-Serine hydro-lyase (adding indoleglycerol-phosphate) (EC 4.2.1.20), encoded by peg_2328 and peg_2327.
- S-Aminomethyldihydrolipoylprotein + Tetrahydrofolate => NH3 + 5-10-Methylenetetrahydrofolate + Dihydrolipolprotein in the cytosol. S-aminomethyldihydrolipoylprotein:(6S)-tetrahydrofolate (EC 2.1.2.10), encoded by peg_3433 and peg_3434.
- Dihydrolipolprotein + NAD <=> Lipoylprotein + H+ + NADH in the cytosol. dihydrolipoylprotein:NAD+ oxidoreductase (EC 1.8.1.4), encoded by peg_3432 or peg_3433 or peg_3457.
- Lipoylprotein + H+ + Glycine => S-Aminomethyldihydrolipoylprotein + CO2 in the cytosol. glycine:lipoylprotein oxidoreductase (decarboxylating and (EC 1.4.4.2), encoded by peg_3432.
- L-Homoserine + ATP <=> O-Phospho-L-homoserine + ADP in the cytosol. ATP:L-homoserine O-phosphotransferase (EC 2.7.1.39), encoded by peg_538.
- O-Phospho-L-homoserine + H2O => H+ + Phosphate + L-Threonine in the cytosol. O-Phospho-L-homoserine phospho-lyase (adding water) (EC 4.2.3.1, 4.2.99.2), encoded by peg_539.
- L-Threonine => NH3 + 2-Oxobutyrate in the cytosol. L-threonine ammonia-lyase (EC 4.3.1.19), encoded by peg_4466 or peg_772.
- L-Threonine + NAD <=> H+ + NADH + L-2-Amino-acetoacetate in the cytosol. L-Threonine:NAD+ oxidoreductase (EC 1.1.1.103), encoded by peg_4622.
- Acetyl-CoA + Glycine <=> CoA + L-2-Amino-acetoacetate in the cytosol. Succinyl-CoA:glycine C-succinyl-transferase(decarboxylating) (EC 2.3.1.29), encoded by peg_4623.
- Glycerate + ATP <=> ADP + 3-Phosphoglycerate in the cytosol. ATP:(R)-glycerate 3-phosphotransferase (EC 2.7.1.31), encoded by peg_3915.

Genes: peg_3432, peg_3433, peg_3457, peg_1532, peg_4466, peg_772, peg_7, peg_4176, peg_537, peg_4538, peg_499, peg_3751, peg_1971, peg_1860, peg_539, peg_4622, peg_464, peg_525, peg_3139, peg_538, peg_2328, peg_2327, peg_4623, peg_3915, peg_3441, peg_3434